A KEGG organism pathway
Organism: Desulfosarcina variabilis (Prokaryotes > Bacteria > Thermodesulfobacteriota > Desulfosarcina)
Derived from the reference map by orthology, which does not show that the pathway is active here.
Only part of this genome's gene assignments is listed here. (part 3 of 3)

## Further reactions
* Retinol <=> Retinal. Retinol + NAD+ <=> Retinal + NADH + H+ (R02124, EC 1.1.1.1). Catalysed by alcohol dehydrogenase: Dvar_29970; alcohol dehydrogenase, propanol-preferring: Dvar_78830.
* Acetoacetyl-CoA <=> Acetoacetate. ATP + Acetoacetate + CoA <=> AMP + Diphosphate + Acetoacetyl-CoA (R01357, EC 6.2.1.16). Catalysed by acetoacetyl-CoA synthetase: Dvar_02120.
* Acetoacetyl-CoA <=> (S)-3-Hydroxybutanoyl-CoA. (S)-3-Hydroxybutanoyl-CoA + NADP+ <=> Acetoacetyl-CoA + NADPH + H+ (R01976, EC 1.1.1.157). Catalysed by 3-hydroxybutyryl-CoA dehydrogenase: Dvar_84720.
* L-Glutamate <=> L-Glutamine. L-Glutamine + H2O <=> L-Glutamate + Ammonia (R00256, EC 3.5.1.2, 6.3.5.5). Catalysed by carbamoyl-phosphate synthase small subunit: Dvar_79780; phosphoribosylformylglycinamidine synthase subunit PurQ / glutaminase: Dvar_58940.
* L-Glutamate <=> D-Glutamate (R00260, EC 5.1.1.3). Catalysed by glutamate racemase: Dvar_16380.
* 2-Oxoglutarate <=> L-Glutamate. 2 L-Glutamate + NADP+ <=> L-Glutamine + 2-Oxoglutarate + NADPH + H+ (R00114, EC 1.4.1.13). Catalysed by glutamate synthase (NADPH) small chain: Dvar_80930.
* 2-Oxoglutarate <=> L-Glutamate. L-Glutamate + NAD+ + H2O <=> 2-Oxoglutarate + Ammonia + NADH + H+ (R00243, EC 1.4.1.2). Catalysed by glutamate dehydrogenase: Dvar_08990.
* (4R)-4-Hydroxy-2-oxoglutarate <=> L-erythro-4-Hydroxyglutamate. L-erythro-4-Hydroxyglutamate + 2-Oxoglutarate <=> (4R)-4-Hydroxy-2-oxoglutarate + L-Glutamate (R05052, EC 2.6.1.1). Catalysed by aspartate aminotransferase: Dvar_82140.
* Glyoxylate <=> Glycolate. Glycolate + Acceptor <=> Glyoxylate + Reduced acceptor (R00476, EC 1.1.99.14). Catalysed by glycolate dehydrogenase FAD-linked subunit: Dvar_03780, Dvar_73890, Dvar_83510.
* Ammonia <=> Hydroxylamine. Ammonia + NAD+ + H2O <=> Hydroxylamine + NADH + H+ (R00143, EC 1.7.99.1). Catalysed by hydroxylamine reductase: Dvar_08710, Dvar_51970.
* Acetate <=> Acetyl-CoA. ATP + Acetate + CoA <=> ADP + Acetyl-CoA + Orthophosphate (R00229, EC 6.2.1.13). Catalysed by acetate---CoA ligase (ADP-forming) subunit alpha: Dvar_28060; acetate---CoA ligase (ADP-forming): Dvar_49550, Dvar_84360.
* Acetate <=> Acetyl adenylate. ATP + Acetate <=> Diphosphate + Acetyl adenylate (R00316, EC 6.2.1.1). Catalysed by acetyl-CoA synthetase: Dvar_71300.
* Acetyl adenylate <=> Acetyl-CoA. Acetyl adenylate + CoA <=> AMP + Acetyl-CoA (R00236, EC 6.2.1.1). Catalysed by acetyl-CoA synthetase: Dvar_71300.
* Methylphosphonate <=> alpha-D-Ribose 1-methylphosphonate 5-triphosphate. ATP + Methylphosphonate <=> alpha-D-Ribose 1-methylphosphonate 5-triphosphate + Adenine (R10185, EC 2.7.8.37). Catalysed by alpha-D-ribose 1-methylphosphonate 5-triphosphate synthase subunit PhnL: Dvar_80410; alpha-D-ribose 1-methylphosphonate 5-triphosphate synthase subunit PhnG: Dvar_80360.
* (S)-Lactate <=> Lactoyl-CoA. Lactoyl-CoA + Propanoate <=> (S)-Lactate + Propanoyl-CoA (R01449, EC 2.8.3.1). Catalysed by propionate CoA-transferase: Dvar_03700, Dvar_79410.
* Acetyl phosphate <=> Acetate. Acetyl phosphate + H2O <=> Acetate + Orthophosphate (R00317, EC 3.6.1.7). Catalysed by acylphosphatase: Dvar_55050.
* Pyruvate <=> Acetyl-CoA. Pyruvate + CoA + NAD+ <=> Acetyl-CoA + CO2 + NADH + H+ (R00209, EC 1.2.1.104). Catalysed by dihydrolipoyl dehydrogenase: Dvar_74620.
* Pyruvate <=> L-Cysteine. L-Cysteine + H2O <=> Hydrogen sulfide + Pyruvate + Ammonia (R00782, EC 4.4.1.1). Catalysed by cystathionine gamma-lyase / homocysteine desulfhydrase: Dvar_76790.
* L-Cystine <=> Thiocysteine. L-Cystine + H2O <=> Pyruvate + Ammonia + Thiocysteine (R02408, EC 4.4.1.1). Catalysed by cystathionine gamma-lyase / homocysteine desulfhydrase: Dvar_76790.
* L-Cysteate <=> 3-Sulfopyruvate. L-Cysteate + 2-Oxoglutarate <=> 3-Sulfopyruvate + L-Glutamate (R02433, EC 2.6.1.1). Catalysed by aspartate aminotransferase: Dvar_82140.
* D-Alanine <=> D-Alanyl-D-alanine. ATP + 2 D-Alanine <=> ADP + Orthophosphate + D-Alanyl-D-alanine (R01150, EC 6.3.2.4). Catalysed by D-alanine-D-alanine ligase: Dvar_25780.
* 3-Sulfinylpyruvate <=> 3-Sulfino-L-alanine. 3-Sulfino-L-alanine + 2-Oxoglutarate <=> 3-Sulfinylpyruvate + L-Glutamate (R02619, EC 2.6.1.1). Catalysed by aspartate aminotransferase: Dvar_82140.
* Mercaptopyruvate <=> L-Cysteine. L-Cysteine + 2-Oxoglutarate <=> Mercaptopyruvate + Glutamate (R00896, EC 2.6.1.1). Catalysed by aspartate aminotransferase: Dvar_82140.
* N,N-Dimethylglycine <=> Betaine. Betaine + Co(I) corrinoid protein <=> N,N-Dimethylglycine + Methyl-Co(III) corrinoid protein (R12787, EC 2.1.1.376). Catalysed by glycine betaine---corrinoid protein Co-methyltransferase: Dvar_49030, Dvar_49770, Dvar_49780, Dvar_49800, Dvar_63100, Dvar_78110.
* 2-Oxoglutarate <=> Succinyl-CoA. 2-Oxoglutarate + CoA + NAD+ <=> Succinyl-CoA + CO2 + NADH + H+ (R08549, EC 1.2.1.105). Catalysed by dihydrolipoyl dehydrogenase: Dvar_74620.
* D-Glutamate <=> D-Glutamine. D-Glutamine + H2O <=> D-Glutamate + Ammonia (R01579, EC 3.5.1.2). Catalysed by phosphoribosylformylglycinamidine synthase subunit PurQ / glutaminase: Dvar_58940.
* 4-Hydroxybutanoic acid <=> 4-Hydroxybutyryl-CoA. 4-Hydroxybutanoic acid + Acetyl-CoA <=> 4-Hydroxybutyryl-CoA + Acetate (R05336, EC 2.8.3.-). Catalysed by 4-hydroxybutyrate CoA-transferase: Dvar_07810.
* 2-Methylpropanoyl-CoA <=> 2-Methylprop-2-enoyl-CoA. 2-Methylpropanoyl-CoA + Acceptor <=> 2-Methylprop-2-enoyl-CoA + Reduced acceptor (R02661, EC 1.3.8.1, 1.3.8.7). Catalysed by butyryl-CoA dehydrogenase: Dvar_32780, Dvar_71160; acyl-CoA dehydrogenase: Dvar_31650.
* Phosphatidylcholine <=> Phosphatidate. Phosphatidylcholine + H2O <=> Phosphatidate + Choline (R01310, EC 3.1.4.4). Catalysed by phospholipase D1/2: Dvar_52180.
* L-Phenylalanine <=> 2-Phenylacetamide. L-Phenylalanine + Oxygen <=> 2-Phenylacetamide + CO2 (R00698, EC 1.11.1.21). Catalysed by catalase-peroxidase: Dvar_34550.
* 4-Coumaryl alcohol <=> p-Hydroxyphenyl lignin (R04007, EC 1.11.1.21). Catalysed by catalase-peroxidase: Dvar_34550.
* Coniferyl alcohol <=> Guaiacyl lignin (R02596, EC 1.11.1.21). Catalysed by catalase-peroxidase: Dvar_34550.
* Sinapyl alcohol <=> Syringyl lignin (R03919, EC 1.11.1.21). Catalysed by catalase-peroxidase: Dvar_34550.
* GTP <=> Guanosine 3'-diphosphate 5'-triphosphate. ATP + GTP <=> AMP + Guanosine 3'-diphosphate 5'-triphosphate (R00429, EC 2.7.6.5). Catalysed by GTP diphosphokinase / guanosine-3',5'-bis(diphosphate) 3'-diphosphatase: Dvar_11170.
* Guanosine 3',5'-bis(diphosphate) <=> GDP. Guanosine 3',5'-bis(diphosphate) + H2O <=> GDP + Diphosphate (R00336, EC 3.1.7.2). Catalysed by GTP diphosphokinase / guanosine-3',5'-bis(diphosphate) 3'-diphosphatase: Dvar_11170.
* Xanthosine 5'-phosphate <=> Xanthosine. Xanthosine 5'-phosphate + H2O <=> Xanthosine + Orthophosphate (R02719, EC 3.1.3.5). Catalysed by 5'/3'-nucleotidase: Dvar_71340.
* Deoxyguanosine <=> dGMP. dGMP + H2O <=> Deoxyguanosine + Orthophosphate (R01968, EC 3.1.3.5). Catalysed by 5'/3'-nucleotidase: Dvar_71340.
* Tetrahydrofolate <=> Folinic acid. Folinic acid + L-Glutamate <=> Tetrahydrofolate + N-Formyl-L-glutamate (R03189, EC 2.1.2.5). Catalysed by glutamate formiminotransferase / 5-formyltetrahydrofolate cyclo-ligase: Dvar_55100.
* Folinic acid <=> 5,10-Methenyltetrahydrofolate. ATP + Folinic acid + H+ <=> ADP + Orthophosphate + 5,10-Methenyltetrahydrofolate (R02301, EC 6.3.3.2). Catalysed by glutamate formiminotransferase / 5-formyltetrahydrofolate cyclo-ligase: Dvar_55100.
* Tetrahydrofolate <=> 10-Formyltetrahydrofolate. L-Methionyl-tRNA + 10-Formyltetrahydrofolate <=> Tetrahydrofolate + N-Formylmethionyl-tRNA (R03940, EC 2.1.2.9). Catalysed by methionyl-tRNA formyltransferase: Dvar_41780.
* Tetrahydrofolate <=> 5,10-Methenyltetrahydrofolate. 5'-Phosphoribosylglycinamide + 5,10-Methenyltetrahydrofolate + H2O <=> 5'-Phosphoribosyl-N-formylglycinamide + Tetrahydrofolate (R04326, EC 2.1.2.2). Catalysed by phosphoribosylglycinamide formyltransferase 1: Dvar_11120.
* dADP <=> dAMP. ATP + dAMP <=> ADP + dADP (R01547, EC 2.7.4.3). Catalysed by adenylate kinase: Dvar_59090.
* dAMP <=> Deoxyadenosine. dAMP + H2O <=> Deoxyadenosine + Orthophosphate (R02088, EC 3.1.3.5). Catalysed by 5'/3'-nucleotidase: Dvar_71340.
* Hypoxanthine <=> Adenine. Adenine + H2O <=> Hypoxanthine + Ammonia (R01244, EC 3.5.4.2). Catalysed by adenine deaminase: Dvar_13210.
* D-Fructose <=> D-Fructose 6-phosphate. ATP + D-Fructose <=> ADP + D-Fructose 6-phosphate (R00760, EC 2.7.1.4). Catalysed by fructokinase: Dvar_37190, Dvar_55030.
* CTP <=> CMP. CTP + H2O <=> CMP + Diphosphate (R00515, EC 3.6.1.-). Catalysed by nucleoside triphosphate pyrophosphatase: Dvar_45200.
* CMP <=> Cytidine. CMP + H2O <=> Cytidine + Orthophosphate (R00511, EC 3.1.3.5). Catalysed by 5'/3'-nucleotidase: Dvar_71340.
* dUMP <=> dCMP. dCMP + H2O <=> dUMP + Ammonia (R01663, EC 3.5.4.12). Catalysed by dCMP deaminase: Dvar_11270.
* Protoporphyrin <=> Magnesium protoporphyrin. ATP + Protoporphyrin + Magnesium cation + H2O <=> ADP + Orthophosphate + Magnesium protoporphyrin + 2 H+ (R03877, EC 6.6.1.1). Catalysed by magnesium chelatase subunit H: Dvar_73670.
* UMP <=> UTP. UTP + H2O <=> UMP + Diphosphate (R00662, EC 3.6.1.-). Catalysed by nucleoside triphosphate pyrophosphatase: Dvar_45200.
* UMP <=> Uridine. UMP + H2O <=> Uridine + Orthophosphate (R00963, EC 3.1.3.5). Catalysed by 5'/3'-nucleotidase: Dvar_71340.
* Riboflavin <=> FMN. FMN + H2O <=> Riboflavin + Orthophosphate (R00548, EC 3.1.3.2). Catalysed by acid phosphatase (class A): Dvar_27220.
* Thiamin diphosphate <=> Thiamin triphosphate. Thiamin diphosphate + ADP <=> Thiamin triphosphate + AMP (R11319, EC 2.7.4.3). Catalysed by adenylate kinase: Dvar_59090.
* 2-Polyprenyl-6-methoxy-1,4-benzoquinone <=> 2-Polyprenyl-3-methyl-6-methoxy-1,4-benzoquinone. 2-Polyprenyl-6-methoxy-1,4-benzoquinone + S-Adenosyl-L-methionine <=> 2-Polyprenyl-3-methyl-6-methoxy-1,4-benzoquinone + S-Adenosyl-L-homocysteine (R08774). Catalysed by demethylmenaquinone methyltransferase / 2-methoxy-6-polyprenyl-1,4-benzoquinol methylase: Dvar_00550.
* L-Homocysteine <=> Hydrogen sulfide. L-Homocysteine + H2O <=> Hydrogen sulfide + Ammonia + 2-Oxobutanoate (R01283, EC 4.4.1.2). Catalysed by cystathionine gamma-lyase / homocysteine desulfhydrase: Dvar_76790.
* UDP-N-acetylmuramoyl-L-alanyl-gamma-D-glutamyl-meso-2,6-diaminopimelate <=> UDP-N-acetylmuramoyl-L-alanyl-D-glutamyl-6-carboxy-L-lysyl-D-alanyl-D-alanine. ATP + UDP-N-acetylmuramoyl-L-alanyl-gamma-D-glutamyl-meso-2,6-diaminopimelate + D-Alanyl-D-alanine <=> ADP + Orthophosphate + UDP-N-acetylmuramoyl-L-alanyl-D-glutamyl-6-carboxy-L-lysyl-D-alanyl-D-alanine (R04617, EC 6.3.2.10). Catalysed by UDP-N-acetylmuramoyl-tripeptide--D-alanyl-D-alanine ligase: Dvar_06660.
* Undecaprenyl-diphospho-N-acetylmuramoyl-L-alanyl-D-glutamyl-meso-2,6-diaminopimeloyl-D-alanyl-D-alanine <=> Undecaprenyl-diphospho-N-acetylmuramoyl-(N-acetylglucosamine)-L-alanyl-D-glutamyl-meso-2,6-diaminopimeloyl-D-alanyl-D-alanine. Undecaprenyl-diphospho-N-acetylmuramoyl-L-alanyl-D-glutamyl-meso-2,6-diaminopimeloyl-D-alanyl-D-alanine + UDP-N-acetyl-alpha-D-glucosamine <=> Undecaprenyl-diphospho-N-acetylmuramoyl-(N-acetylglucosamine)-L-alanyl-D-glutamyl-meso-2,6-diaminopimeloyl-D-alanyl-D-alanine + UDP (R05032, EC 2.4.1.227). Catalysed by UDP-N-acetylglucosamine--N-acetylmuramyl-(pentapeptide) pyrophosphoryl-undecaprenol N-acetylglucosamine transferase: Dvar_06700.
* Toluate <=> cis-1,2-Dihydroxy-4-methylcyclohexa-3,5-diene-1-carboxylate. Toluate + Oxygen + NADPH + H+ <=> cis-1,2-Dihydroxy-4-methylcyclohexa-3,5-diene-1-carboxylate + NADP+ (R05291, EC 1.14.12.-). Catalysed by benzoate/toluate 1,2-dioxygenase reductase component: Dvar_24030.
* 3-Hydroxyanthranilate <=> Cinnavalininate. 2 3-Hydroxyanthranilate + 4 Oxygen <=> Cinnavalininate + 2 Superoxide + 2 Hydrogen peroxide + 2 H+ (R02670, EC 1.11.1.21, 1.11.1.6). Catalysed by catalase: Dvar_46350; catalase-peroxidase: Dvar_34550.
* Nicotinate D-ribonucleotide <=> Nicotinate. Nicotinate D-ribonucleotide + Diphosphate + ADP + Orthophosphate <=> Nicotinate + 5-Phospho-alpha-D-ribose 1-diphosphate + ATP + H2O + H+ (R01724, EC 6.3.4.21). Catalysed by nicotinate phosphoribosyltransferase: Dvar_05050.
* Nicotinate D-ribonucleotide <=> Nicotinate D-ribonucleoside. Nicotinate D-ribonucleotide + H2O <=> Nicotinate D-ribonucleoside + Orthophosphate (R03346, EC 3.1.3.5). Catalysed by 5'/3'-nucleotidase: Dvar_71340.
* NAD+ <=> NADP+. NADPH + NAD+ + H+ <=> NADP+ + NADH + H+ (R13176, EC 7.1.1.1). Catalysed by proton-translocating NAD(P)+ transhydrogenase subunit beta: Dvar_13410.
* L-Alanine <=> D-Alanine (R00401, EC 5.1.1.1). Catalysed by alanine racemase: Dvar_17200.
* (1R,6S)-1,6-Dihydroxycyclohexa-2,4-diene-1-carboxylate <=> Benzoate. Benzoate + NADPH + H+ + Oxygen <=> (1R,6S)-1,6-Dihydroxycyclohexa-2,4-diene-1-carboxylate + NADP+ (R05622, EC 1.14.12.10). Catalysed by benzoate/toluate 1,2-dioxygenase reductase component: Dvar_24030.
* Formate <=> CO2. Formate + NAD+ <=> H+ + CO2 + NADH (R00519, EC 1.17.1.9). Catalysed by formate dehydrogenase major subunit: Dvar_79180; formate dehydrogenase iron-sulfur subunit: Dvar_05400.
* Indole <=> L-Tryptophan. L-Serine + Indole <=> L-Tryptophan + H2O (R00674, EC 4.2.1.20). Catalysed by tryptophan synthase alpha chain: Dvar_22760; tryptophan synthase beta chain: Dvar_22750.
* dTTP <=> dTMP. dTTP + H2O <=> dTMP + Diphosphate (R11323, EC 3.6.1.-). Catalysed by nucleoside triphosphate pyrophosphatase: Dvar_45200.
* Thymidine <=> dTMP. dTMP + H2O <=> Thymidine + Orthophosphate (R01569, EC 3.1.3.5). Catalysed by 5'/3'-nucleotidase: Dvar_71340.
* Maltose <=> D-Glucose. Amylose + n D-Glucose <=> n Maltose (R05196, EC 2.4.1.25). Catalysed by 4-alpha-glucanotransferase: Dvar_78190.
* Propanoate <=> Propanoyl-CoA. ATP + Propanoate + CoA <=> ADP + Orthophosphate + Propanoyl-CoA (R00920, EC 6.2.1.13). Catalysed by acetate---CoA ligase (ADP-forming) subunit alpha: Dvar_28060; acetate---CoA ligase (ADP-forming): Dvar_49550, Dvar_84360.
* Propanoate <=> Propanoyl-CoA. ATP + Propanoate + CoA <=> AMP + Diphosphate + Propanoyl-CoA (R00925, EC 6.2.1.1, 6.2.1.17). Catalysed by acetyl-CoA synthetase: Dvar_71300; propionyl-CoA synthetase: Dvar_79870.
* Propanoate <=> Propanoyl-CoA. Acetyl-CoA + Propanoate <=> Acetate + Propanoyl-CoA (R00928, EC 2.8.3.1). Catalysed by propionate CoA-transferase: Dvar_03700, Dvar_79410.
* 3,4-Dihydroxymandelaldehyde <=> 3,4-Dihydroxyphenylethyleneglycol. 3,4-Dihydroxyphenylethyleneglycol + NAD+ <=> 3,4-Dihydroxymandelaldehyde + NADH + H+ (R04880, EC 1.1.1.1). Catalysed by alcohol dehydrogenase: Dvar_29970; alcohol dehydrogenase, propanol-preferring: Dvar_78830; alcohol dehydrogenase: Dvar_29960.
* Phosphatidylethanolamine <=> Phosphatidate. Phosphatidylethanolamine + H2O <=> Ethanolamine + Phosphatidate (R02051, EC 3.1.4.4). Catalysed by phospholipase D1/2: Dvar_52180.
* CDP-diacylglycerol + Phosphatidylglycerol <=> Cardiolipin. Phosphatidylglycerol + CDP-diacylglycerol <=> Cardiolipin + CMP (R02030, EC 2.7.8.41). Catalysed by cardiolipin synthase (CMP-forming): Dvar_81780.
* Cardiolipin <=> Phosphatidylglycerol. Phosphatidylglycerol + Phosphatidylethanolamine <=> Cardiolipin + Ethanolamine (R11062, EC 2.7.8.-). Catalysed by cardiolipin synthase C: Dvar_34840.
* L-Asparagine <=> L-Aspartate. ATP + L-Aspartate + L-Glutamine + H2O <=> AMP + Diphosphate + L-Asparagine + L-Glutamate (R00578, EC 6.3.5.4). Catalysed by asparagine synthase (glutamine-hydrolysing): Dvar_43170.
* Ethanol <=> Acetaldehyde. Ethanol + NAD+ <=> Acetaldehyde + NADH + H+ (R00754, EC 1.1.1.1). Catalysed by alcohol dehydrogenase: Dvar_29970; alcohol dehydrogenase, propanol-preferring: Dvar_78830; alcohol dehydrogenase: Dvar_29960.
* ADP-ribose <=> D-Ribose 5-phosphate. ADP-ribose + H2O <=> AMP + D-Ribose 5-phosphate (R01054, EC 3.6.1.13, 3.6.1.-). Catalysed by ADP-ribose diphosphatase: Dvar_44440.
* Deoxycytidine <=> dCMP. dCMP + H2O <=> Deoxycytidine + Orthophosphate (R01664, EC 3.1.3.5). Catalysed by 5'/3'-nucleotidase: Dvar_71340.
* Nicotinamide-beta-riboside <=> Nicotinamide D-ribonucleotide. Nicotinamide D-ribonucleotide + H2O <=> Nicotinamide-beta-riboside + Orthophosphate (R02323, EC 3.1.3.5). Catalysed by 5'/3'-nucleotidase: Dvar_71340.
* Propane-1-ol <=> Propanal. Propane-1-ol + NAD+ <=> Propanal + NADH + H+ (R02377, EC 1.1.1.202). Catalysed by 1,3-propanediol dehydrogenase: Dvar_13650.
* Deoxyuridine <=> dUMP. dUMP + H2O <=> Deoxyuridine + Orthophosphate (R02102, EC 3.1.3.5). Catalysed by 5'/3'-nucleotidase: Dvar_71340.
* 3-Oxoacyl-[acyl-carrier protein] <=> (3R)-3-Hydroxyacyl-[acyl-carrier protein]. (3R)-3-Hydroxyacyl-[acyl-carrier protein] + NADP+ <=> 3-Oxoacyl-[acyl-carrier protein] + NADPH + H+ (R02767, EC 1.1.1.100). Catalysed by 3-oxoacyl-[acyl-carrier protein] reductase: Dvar_34440.
* (3R)-3-Hydroxyacyl-[acyl-carrier protein] <=> trans-2,3-Dehydroacyl-[acyl-carrier protein]. (3R)-3-Hydroxyacyl-[acyl-carrier protein] <=> trans-2,3-Dehydroacyl-[acyl-carrier protein] + H2O (R10208, EC 4.2.1.59). Catalysed by 3-hydroxyacyl-[acyl-carrier-protein] dehydratase: Dvar_41440.
* UDP-N-acetylmuramoyl-L-alanyl-gamma-D-glutamyl-L-lysine <=> UDPMurNAc(oyl-L-Ala-D-gamma-Glu-L-Lys-D-Ala-D-Ala). ATP + UDP-N-acetylmuramoyl-L-alanyl-gamma-D-glutamyl-L-lysine + D-Alanyl-D-alanine <=> ADP + Orthophosphate + UDPMurNAc(oyl-L-Ala-D-gamma-Glu-L-Lys-D-Ala-D-Ala) (R04573, EC 6.3.2.10). Catalysed by UDP-N-acetylmuramoyl-tripeptide--D-alanyl-D-alanine ligase: Dvar_06660.
* MurAc(oyl-L-Ala-D-gamma-Glu-L-Lys-D-Ala-D-Ala)-diphospho-undecaprenol <=> Undecaprenyl-diphospho-N-acetylmuramoyl-(N-acetylglucosamine)-L-alanyl-gamma-D-glutamyl-L-lysyl-D-alanyl-D-alanine. MurAc(oyl-L-Ala-D-gamma-Glu-L-Lys-D-Ala-D-Ala)-diphospho-undecaprenol + UDP-N-acetyl-alpha-D-glucosamine <=> Undecaprenyl-diphospho-N-acetylmuramoyl-(N-acetylglucosamine)-L-alanyl-gamma-D-glutamyl-L-lysyl-D-alanyl-D-alanine + UDP (R05662, EC 2.4.1.227). Catalysed by UDP-N-acetylglucosamine--N-acetylmuramyl-(pentapeptide) pyrophosphoryl-undecaprenol N-acetylglucosamine transferase: Dvar_06700.
* 3'-AMP <=> Adenosine. 3'-AMP + H2O <=> Adenosine + Orthophosphate (R01562, EC 3.1.3.6). Catalysed by 5'/3'-nucleotidase: Dvar_71340.
* 3'-UMP <=> Uridine. 3'-UMP + H2O <=> Uridine + Orthophosphate (R01877, EC 3.1.3.6). Catalysed by 5'/3'-nucleotidase: Dvar_71340.
* Carbamate <=> Carbamoyl phosphate. ATP + Carbamate <=> ADP + Carbamoyl phosphate (R01395, EC 6.3.5.5). Catalysed by carbamoyl-phosphate synthase small subunit: Dvar_79780.
* Glutaminyl-tRNA <=> L-Glutamine. ATP + L-Glutamine + tRNA(Gln) <=> AMP + Diphosphate + Glutaminyl-tRNA (R03652, EC 6.1.1.18). Catalysed by glutaminyl-tRNA synthetase: Dvar_02850.
* Glutaminyl-tRNA <=> L-Glutamyl-tRNA(Gln). Glutaminyl-tRNA + L-Glutamate + Orthophosphate + ADP <=> L-Glutamyl-tRNA(Gln) + L-Glutamine + ATP + H2O (R03905, EC 6.3.5.7). Catalysed by aspartyl-tRNA(Asn)/glutamyl-tRNA(Gln) amidotransferase subunit A: Dvar_02150.
* 3'-CMP <=> Cytidine. 3'-CMP + H2O <=> Cytidine + Orthophosphate (R02370, EC 3.1.3.6). Catalysed by 5'/3'-nucleotidase: Dvar_71340.
* 2-Hydroxyglutarate <=> 2-Hydroxyglutaryl-CoA. Acetyl-CoA + 2-Hydroxyglutarate <=> Acetate + 2-Hydroxyglutaryl-CoA (R04000, EC 2.8.3.12). Catalysed by glutaconate CoA-transferase, subunit A: Dvar_76640; glutaconate CoA-transferase, subunit B: Dvar_27450, Dvar_49490, Dvar_59530, Dvar_76630.
* 2-Methylbut-2-enoyl-CoA <=> (S)-2-Methylbutanoyl-CoA. (S)-2-Methylbutanoyl-CoA + Acceptor <=> 2-Methylbut-2-enoyl-CoA + Reduced acceptor (R03172, EC 1.3.8.1, 1.3.8.7). Catalysed by butyryl-CoA dehydrogenase: Dvar_32780, Dvar_71160; acyl-CoA dehydrogenase: Dvar_31650.
* O-1-Alk-1-enyl-2-acyl-sn-glycero-3-phosphoethanolamine <=> 2-Acyl-1-(1-alkenyl)-sn-glycero-3-phosphate. O-1-Alk-1-enyl-2-acyl-sn-glycero-3-phosphoethanolamine + H2O <=> 2-Acyl-1-(1-alkenyl)-sn-glycero-3-phosphate + Ethanolamine (R07385, EC 3.1.4.4). Catalysed by phospholipase D1/2: Dvar_52180.
* Guanosine 3'-phosphate <=> Guanosine. Guanosine 3'-phosphate + H2O <=> Guanosine + Orthophosphate (R02148, EC 3.1.3.6). Catalysed by 5'/3'-nucleotidase: Dvar_71340.
* trans-3-Chloroallyl aldehyde <=> trans-3-Chloro-2-propene-1-ol. trans-3-Chloro-2-propene-1-ol + NAD+ <=> trans-3-Chloroallyl aldehyde + NADH + H+ (R05233, EC 1.1.1.1). Catalysed by alcohol dehydrogenase: Dvar_29970; alcohol dehydrogenase, propanol-preferring: Dvar_78830; alcohol dehydrogenase: Dvar_29960.
* cis-3-Chloroallyl aldehyde <=> cis-3-Chloro-2-propene-1-ol. cis-3-Chloro-2-propene-1-ol + NAD+ <=> cis-3-Chloroallyl aldehyde + NADH + H+ (R05234, EC 1.1.1.1). Catalysed by alcohol dehydrogenase: Dvar_29970; alcohol dehydrogenase, propanol-preferring: Dvar_78830; alcohol dehydrogenase: Dvar_29960.
* Cobalt-precorrin 3 <=> Cobalt-precorrin 4. Cobalt-precorrin 3 + S-Adenosyl-L-methionine <=> Cobalt-precorrin 4 + S-Adenosyl-L-homocysteine (R05809, EC 2.1.1.131). Catalysed by precorrin-3B C17-methyltransferase / cobalt-factor III methyltransferase: Dvar_48500.
* 2-Fluorobenzoate <=> 2-Fluorocyclohexadiene-cis,cis-1,2-diol-1-carboxylate. 2-Fluorobenzoate + NADH + H+ + Oxygen <=> 2-Fluorocyclohexadiene-cis,cis-1,2-diol-1-carboxylate + NAD+ (R08100, EC 1.14.12.10). Catalysed by benzoate/toluate 1,2-dioxygenase reductase component: Dvar_24030.
* 3-Fluorobenzoate <=> 5-Fluorocyclohexadiene-cis,cis-1,2-diol-1-carboxylate. 3-Fluorobenzoate + NADH + H+ + Oxygen <=> 5-Fluorocyclohexadiene-cis,cis-1,2-diol-1-carboxylate + NAD+ (R08109, EC 1.14.12.10). Catalysed by benzoate/toluate 1,2-dioxygenase reductase component: Dvar_24030.
* 4-Fluorobenzoate <=> 4-Fluorocyclohexadiene-cis,cis-1,2-diol-1-carboxylate. 4-Fluorobenzoate + NADH + H+ + Oxygen <=> 4-Fluorocyclohexadiene-cis,cis-1,2-diol-1-carboxylate + NAD+ (R08110, EC 1.14.12.10). Catalysed by benzoate/toluate 1,2-dioxygenase reductase component: Dvar_24030.
* Acyl-[acyl-carrier protein] + Malonyl-[acyl-carrier protein] <=> 3-Oxoacyl-[acyl-carrier protein] + CO2 + Acyl-carrier protein (R02768, EC 2.3.1.179). Catalysed by 3-oxoacyl-[acyl-carrier-protein] synthase II: Dvar_77950.

## Other genes on the map
* Dvar_20740: AtpG2: ATP synthase, subunit gamma (ATP synthase F1 sector subunit gamma) [K02115]
* Dvar_41090: BamC2: 4Fe-4S ferredoxin [K19516; EC 1.3.-.-]
* Dvar_62770: BamC4: 4Fe-4S ferredoxin [K19516; EC 1.3.-.-]

This pathway is Metabolic pathways - Desulfosarcina variabilis.
KEGG pathway dvr01100

## Modules complete in this genome
* Lysine biosynthesis, DAP aminotransferase pathway, aspartate => lysine (M00527)
* Valine/isoleucine biosynthesis, pyruvate => valine / 2-oxobutanoate => isoleucine (M00019)
* Shikimate pathway, phosphoenolpyruvate + erythrose-4P => chorismate (M00022)
* Tryptophan biosynthesis, chorismate => tryptophan (M00023)
* Adenine ribonucleotide biosynthesis, IMP => ADP,ATP (M00049)
* beta-Oxidation, acyl-CoA synthesis (M00086)
* CMP-KDO biosynthesis, ribulose-5P => CMP-KDO (M00063)
* Histidine degradation, histidine => N-formiminoglutamate => glutamate (M00045)
* Citrate cycle, first carbon oxidation, oxaloacetate => 2-oxoglutarate (M00010)
* Citrate cycle, second carbon oxidation, 2-oxoglutarate => oxaloacetate (M00011)
* Glyoxylate cycle (M00012)
* Glycolysis, core module involving three-carbon compounds (M00002)
* PRPP biosynthesis, ribose-5P => PRPP (M00005)
* Reductive acetyl-CoA pathway (Wood-Ljungdahl pathway) (M00377)
* Pentose phosphate pathway, non-oxidative phase, fructose-6P => ribose-5P (M00007)
* Biotin biosynthesis, pimeloyl-ACP/CoA => biotin (M00123)
* F-type ATPase, prokaryotes and chloroplasts (M00157)
* Fatty acid biosynthesis, elongation (M00083)
* beta-Oxidation (M00087)
* CAM (Crassulacean acid metabolism), light (M00169)
* Heme biosynthesis, archaea, siroheme => heme (M00847)
* dTDP-L-Rha biosynthesis, Glc-1P => dTDP-L-Rha (M00793)
* Glycogen biosynthesis, glucose-1P => glycogen/starch (M00854)
